One subsystem of 1225197.5 (emmamglass/PATHGENN), a genome-scale metabolic model of Streptococcus mutans B04Sm5: 11 reactions and 4 genes.
The model file names no subsystems; reactions are grouped by the subsystem or pathway that their identifiers have in BiGG, VMH, KEGG or MetaCyc, so a group may be only a fragment of its pathway.
Gene identifiers with a prefix, such as rst:ATY39_10555, appear to be sequence matches in KEGG and can belong to other species.

reaction | equation | compartment | EC | gene rule | PMID
rxn11714 | (5Z,8Z,11Z,14Z,17Z)-Icosapentaenoyl-CoA + H2O -> Eicosapentaenoic acid + CoA + H+ | cytosol | 3.1.2.2 | rst:ATY39_10555 | -
rxn11717 | 8,11,14-Icosatrienoyl-CoA + H2O -> 8,11,14-Icosatrienoate + CoA + H+ | cytosol | 3.1.2.2 | rst:ATY39_10555 | -
Arachidoyl-Coa Hydrolase | Icosanoyl-CoA + H2O -> Arachidic acid + CoA + H+ | cytosol | 3.1.2.2 | rst:ATY39_10555 | -
Oleoyl-CoA hydrolase | Oleoyl-CoA + H2O -> Oleate + CoA + H+ | cytosol | 3.1.2.-, 3.1.2.2 | rst:ATY39_10555 | -
rxn11713 | alpha-Linolenoyl-CoA + H2O -> Linolenate + CoA + H+ | cytosol | 3.1.2.2 | rst:ATY39_10555 | -
Stearoyl-CoA hydrolase | strcoa + H2O -> ocdca + CoA + H+ | cytosol | 3.1.2.2 | rst:ATY39_10555 | -
rxn11715 | (4Z,7Z,10Z,13Z,16Z,19Z)-Docosahexaenoyl-CoA + H2O -> Docosahexaenoic acid + CoA + H+ | cytosol | 3.1.2.2 | rst:ATY39_10555 | -
LINOLEOYL-RXN | Linoleoyl-CoA + H2O -> Linoleate + CoA + H+ | cytosol | 3.1.2.-, 3.1.2.2 | rst:ATY39_10555 | -
rxn11716 | gamma-Linolenoyl-CoA + H2O -> Gamolenic acid + CoA + H+ | cytosol | 3.1.2.2 | rst:ATY39_10555 | -
R08183 | Arachidonyl-CoA + H2O -> Arachidonate + CoA + H+ | cytosol | 3.1.2.2 | rst:ATY39_10555 | -
rxn07573 | 3-Oxostearoyl-CoA + NADPH + H+ <-> 3-Hydroxystearoyl-CoA + NADP | cytosol | 1.1.1.- | mro:MROS_1987 or smu:SMU_1740 or dwd:DSCW_59070 | -

Subsystem: Biosynthesis of unsaturated fatty acids